1261060.4 (emmamglass/bacterialvaginosis_interactions): Reactions with no subsystem
Organism: Gardnerella vaginalis JCP7672
99 reactions and 44 genes.
Identifiers like chu:CHU_2535 are KEGG genes, often of other species, which seem to stand in for this genome's matching genes.

- CTP + tRNA with a 3' cytidine <-> tRNA with a 3' CC + PPi + H+ in the cytosol. CTP:tRNA cytidylyltransferase (EC 2.7.7.72), encoded by chu:CHU_2535.
- ATP + tRNA with a 3' CC <-> PPi + H+ + tRNA with a 3' CCA end in the cytosol. ATP:tRNA adenylyltransferase (EC 2.7.7.72), encoded by chu:CHU_2535.
- H2CO3 + Holo-[carboxylase] + ATP <-> Carboxybiotin-carboxyl-carrier protein + ADP + Phosphate + H+ in the cytosol. biotin carboxylase (EC 6.3.4.14), encoded by gvg:HMPREF0421_21230.
- N-Acetylmuramoyl-Ala + H2O <-> N-Acetyl-D-muramoate + L-Alanine in the cytosol. N-Acetylmuramoyl-Ala amidohydrolase (EC 3.5.1.28), encoded by aur:HMPREF9243_1865 or lagl:BEN83_03485 or cth:Cthe_0605 or aft:BBF96_05200.
- L-met-L-ala + H2O <-> L-Alanine + L-Methionine in the cytosol. aminopeptidase (met-ala), no gene assigned.
- L-ala-L-leu + H2O <-> L-Alanine + L-Leucine in the cytosol. aminopeptidase (ala-leu), no gene assigned.
- 0.05 L-Histidine + 0.5 L-Alanine + 0.25 L-Arginine + 0.5 L-Asparagine + 0.5 L-Aspartate + 0.05 L-Cysteine + 0.25 L-Glutamine + 0.5 L-Glutamate + 0.5 Glycine + 0.5 L-Isoleucine + 0.5 L-Leucine + 0.5 L-Lysine + 0.25 L-Methionine + 0.5 L-Phenylalanine + 0.25 L-Proline + 0.5 L-Serine + 0.5 L-Threonine + 0.05 L-Tryptophan + 0.25 L-Tyrosine + 0.5 L-Valine + H2O + 20 ATP -> Protein biosynthesis + 20 ADP + 20 Phosphate in the cytosol. Protein biosynthesis, no gene assigned.
- 0.4 Protein biosynthesis + 0.15 RNA transcription + 0.05 DNA replication + 0.05 Lipid + 0.2 Cell Wall polymer + 0.2 Cofactor Pool + 20 H2O + 20 ATP -> Biomass + 20 ADP + 20 Phosphate in the cytosol. Biomass Reaction, no gene assigned.
- L-ala-L-his + H2O <-> L-Alanine + L-Histidine in the cytosol. aminopeptidase (ala-his), no gene assigned.
- L-ala-L-gln + H2O <-> L-Alanine + L-Glutamine in the cytosol. aminopeptidase (ala-gln), no gene assigned.
- L-Glutamine + Chorismate -> Pyruvate + L-Glutamate + H+ + ABEE in the cytosol. para-aminobenzoate synthetase component II, no gene assigned.
- 2-Hydroxyethyl-ThPP + Pyruvate <-> (2S)-2-hydroxy-2-methyl-3-oxobutanoate + TPP in the cytosol. (S)-2-Acetolactate pyruvate-lyase (carboxylating) (EC 2.2.1.6), encoded by gvg:HMPREF0421_20896.
- 2-Oxobutyrate + 2-Hydroxyethyl-ThPP <-> 2-Aceto-2-hydroxybutanoate + TPP in the cytosol. (S)-2-Aceto-2-hydroxybutanoate pyruvate-lyase (carboxylating) (EC 2.2.1.6), encoded by gvg:HMPREF0421_20896.
- Pyruvate + 2-Hydroxyethyl-ThPP <-> TPP + ALCTT in the cytosol. 2-Acetolactate pyruvate-lyase (carboxylating) (EC 2.2.1.6), encoded by gvg:HMPREF0421_20896.
- H2O + 1.5 O2 + Phosphate + Pyruvate + H+ <-> CO2 + 2 H2O2 + Acetylphosphate in the cytosol. Pyruvate Oxidase (2), no gene assigned.
- H2O + NH3 + Acetylphosphate + trdox <-> Phosphate + Glycine + H+ + trdrd in the cytosol. Acetyl-Phosphate Ammonia:Thioredoxin Disulfide Oxidoreductase(Glycine-Forming) (EC 1.21.4.2), no gene assigned.
- Glycodeoxycholate + H2O <-> Deoxycholate + Glycine in the cytosol. Glycodeoxycholate amidohydrolase (EC 3.5.1.24), encoded by metg:HT051_02635.
- Taurodeoxycholate + H2O <-> Taurine + Deoxycholate in the cytosol. Taurodeoxycholate amidohydrolase (EC 3.5.1.24), encoded by metg:HT051_02635.
- H2S2O3 + O-Acetyl-L-serine + trdrd <-> Acetate + Sulfite + H+ + L-Cysteine + trdox in the cytosol. O3-Acetyl-L-serine acetate-lyase (adding hydrogen sulfide) (EC 2.5.1.47, 2.5.1.49), encoded by gvh:HMPREF9231_0553 or pfla:Pflav_073950.
- Citrate <-> Acetate + Oxaloacetate in the cytosol. Citrate Oxaloacetate-Lyase (Forming Acetate From The Pro-S Carboxymethyl Group Of Citrate) (EC 4.1.3.6), no gene assigned.
- APS + trdrd <-> AMP + H+ + Sulfite + trdox in the cytosol. Amp,Sulfite:Thioredoxin-Disulfide Oxidoreductase(Adenosine-5'-Phosphosulfate-Forming) (EC 1.8.4.10), no gene assigned.
- 3 H2O + NADP + H2S <-> NADPH + 5 H+ + Sulfite in the cytosol. Hydrogen Sulfide Nadp Oxidoreductase, no gene assigned.
- Dethiobiotin + L-Cysteine -> L-Alanine + 2 H+ + BIOT in the cytosol. biotin synthase (ala-L producing), no gene assigned.
- 0.005 ABEE + 0.005 Mn2+ + 0.005 BIOT + 0.005 PAN + 0.005 Pyridoxol + 0.005 Folate + 0.005 Nicotinamide + 0.005 Riboflavin + 0.005 Thiamin + 0.005 Co2+ + 0.005 Mg + 0.005 Na+ + 0.005 Ca2+ + 0.005 Fe2+ + 0.005 K+ + 0.005 Cl- + 0.005 Acetyl-CoA + 0.0005 CoA + 0.0005 FAD + 0.005 NAD + 0.005 NADH + 0.005 NADP + 0.005 NADPH + 0.005 ATP + 0.005 ADP + 0.5 Phosphate + 0.005 PPi + 0.005 GTP + 0.005 GDP -> Cofactor Pool in the cytosol. Cofactor Pool, no gene assigned.
- 14 Farnesylfarnesylgeraniol + 37 1-4-Dihydroxy-2-naphthoate <-> 47 2dmmq7 + 27 CO2 + 14 PPi + 135 H+ in the cytosol. R05617_c, encoded by gvh:HMPREF9231_0993.
- 2 GTP <-> cdiGMP + 2 PPi + 2 H+ in the cytosol. Pled (EC 2.7.7.65), encoded by bsed:DN745_08300 or gba:J421_2715 or mbu:Mbur_1899 or pcay:FRD00_28285 or bmx:BMS_2753 or cap:CLDAP_13880.
- UDP-L-arabinofuranose <-> UDP-L-arabinose in the cytosol. Os03g0599800 protein (EC 5.4.99.30), encoded by gvg:HMPREF0421_20414 or lacy:A4V08_23345.
- Se-Adenosylselenohomocysteine + H2O <-> Selenohomocysteine + Adenosine in the cytosol. Se-Adenosylselenohomocysteine hydrolase (EC 3.3.1.1), encoded by gvh:HMPREF9231_1173.
- Adenylylselenate + ATP <-> 3'-Phosphoadenylylselenate + ADP + H+ in the cytosol. ATP:adenylylsulfate 3'-phosphotransferase (EC 2.7.1.25), encoded by azt:TSH58p_03810 or gak:X907_0578 or rpe:RPE_1761 or abq:ABAZ39_06030.
- ATP + N-Acetyl-beta-D-glucosamine <-> 2-acetamido-2-deoxy-1-O-phosphonato-alpha-D-glucopyranose + ADP + H+ in the cytosol. ATP:N-acetyl-D-glucosamine 1-phosphotransferase (EC 2.7.1.162), encoded by mro:MROS_1678.
- H2O + Melibiose <-> Galactose + ALPHA-D-GLUCOSE in the cytosol. Melibiose Galactohydrolase (Glc-A), encoded by bcor:BCOR_0138.
- D-Glucose + Galactose -> LACT + H2O in the cytosol. B-Galactosidase (EC 3.2.1.108, 3.2.1.23), encoded by gvh:HMPREF9231_1385 or tit:Thit_0052 or alus:STSP2_02529 or lrs:PX52LOC_03356.
- H2O + ATP + Selenomethionine <-> Se-Adenosylselenomethionine + Phosphate + PPi + H+ in the cytosol. Atp:L-Selenomethione S-Adenosyltransferase (EC 2.5.1.6), encoded by gvh:HMPREF9231_0802.
- Starch <-> Dextrin in the cytosol. Alpha-Amylase, Amy3, Putative / 1,4-Alpha-D-Glucan Glucanohydrolase, Putative (EC 3.2.1.1), encoded by gvg:HMPREF0421_20579.
- NADP + 6-O-phosphonato-alpha-D-glucopyranose <-> NADPH + H+ + 6-phospho-D-glucono-1-5-lactone in the cytosol. Glucose 6-Phosphate Dehydrogenase (G6P-A) (EC 1.1.1.49), encoded by gvg:HMPREF0421_21326.
- ATP + D-Fructose <-> ADP + H+ + D-fructose-6-phosphate in the cytosol. Fructokinase (EC 2.7.1.1, 2.7.1.4), encoded by gvh:HMPREF9231_0350.
- Base Q + tRNA guanine <-> tRNA queuine + Guanine in the cytosol. tRNA-guanine:queuine tRNA-ribosyltransferase (EC 2.4.2.29), encoded by gvh:HMPREF9231_0066.
- Monocarboxylic acid amide + H2O <-> Carboxylic acid + NH3 in the cytosol. Monocarboxylic acid amide amidohydrolase (EC 3.5.1.4), encoded by lagg:B0E33_10030.
- dTDPglucose <-> dTDP-galactose in the cytosol. dTDPglucose 4-epimerase (EC 5.1.3.2), encoded by gvg:HMPREF0421_21174 or con:TQ29_09885.
- H2O + NAD + UDP-glucose -> UDPglucuronate + NADH + 4 H+ in the cytosol. Udp Glucose Nad 6 Oxidoreductase, encoded by sst:SSUST3_0748.
- 2-Dehydro-D-galactonate + NADP <-> 2,5-diketo-D-gluconate + NADPH + H+ in the cytosol. 2-dehydro-L-idonate:NADP+ 5-oxidoreductase (EC 1.1.1.274), encoded by gvg:HMPREF0421_20375.
- Cyanoglycoside + H2O <-> Cyanohydrin + D-Glucose in the cytosol. Cyanoglycoside glucohydrolase (EC 3.2.1.21), encoded by noa:BKM31_32915.
- 1,2-Diacyl-3-O-(alpha-D-glucopyranosyl)-sn-glycerol + UDP-glucose <-> Glcalpha1->2Glcalpha1->3acyl2Gro + UDP in the cytosol. Udp-Glucose:1,2-Diacyl-3-O-(Alpha-D-Glucopyranosyl)-Sn-Glycerol (1->2) Glucosyltransferase (EC 2.4.1.208), encoded by fma:FMG_0874.
- ADP + GTP + H+ <-> H2O + Phosphate + AppppA in the cytosol. 5',5'''-P-1,P-4-tetraphosphate phosphorylase, no gene assigned.
- 3 H2O + 3 NADPH + Selenide <-> 3 NADP + 10 H+ + Selenite in the cytosol. Hydrogen selenide:NADP+ oxidoreductase (EC 1.8.1.2), no gene assigned.
- 3 H2O + Selenide + 6 Oxidizedferredoxin <-> 7 H+ + Selenite + 6 Reducedferredoxin in the cytosol. Hydrogen-sulfide:ferredoxin oxidoreductase (EC 1.8.7.1), no gene assigned.
- UTP + 6-O-phosphonato-beta-D-fructofuranose <-> UDP + H+ + 1,6-di-O-phosphonato-beta-D-fructofuranose in the cytosol. UTP:D-fructose-6-phosphate 1-phosphotransferase (EC 2.7.1.11), no gene assigned.
- CDP-1,2-dihexadecanoylglycerol + H2O <-> 1,2-dihexadecanoyl-sn-glycerol 3-phosphate + CMP + H+ in the cytosol. CDP-Diacylglycerol pyrophostatase (n-C16:0) (EC 3.6.1.26), no gene assigned.
- 1-hexadecanoyl-sn-glycerol 3-phosphate + Palmitoyl-CoA <-> CoA + 1,2-dihexadecanoyl-sn-glycerol 3-phosphate in the cytosol. palmitoyl-1-acylglycerol-3-phosphate O-acyltransferase (EC 2.3.1.51), no gene assigned.
- ATP + 1,2-Diacyl-sn-glycerol dihexadecanoyl <-> ADP + 1,2-dihexadecanoyl-sn-glycerol 3-phosphate in the cytosol. diacylglycerol kinase (n-C16:0) (EC 2.7.1.107), no gene assigned.
- NADPH + 3 O2 + 2 L-Arginine -> 2 H2O + NADP + H+ + 2 Citrulline + 2 NO in the cytosol. L-Arginine,NADPH:oxygen oxidoreductase (nitric-oxide-forming) (EC 1.14.13.39), no gene assigned.
- 3 Reduced-flavodoxins + 4 O2 + 2 L-Arginine + 4 H+ <-> 3 Oxidized-flavodoxins + 4 H2O + 2 Citrulline + 2 NO in the cytosol. rxn40643_c (EC 1.14.14.47), no gene assigned.
- 2 NO + NADH-P-OR-NOP + 2 O2 <-> 2 Nitrate + NAD(P)+ + H+ in the cytosol. Nitric Oxide,Nad(P)H:Oxygen Oxidoreductase (EC 1.14.12.17), no gene assigned.
- 3 Nitrite <-> H2O + H+ + Nitrate + 2 NO in the cytosol. Nitrite:Nitrite Oxidoreductase (EC 1.7.6.1), no gene assigned.
- 0.5 CTP + 0.5 UTP + 2 ATP + 0.5 GTP + H2O -> RNA transcription + 2 ADP + 2 Phosphate + PPi in the cytosol. RNA transcription, no gene assigned.
- 1,2-Diacyl-sn-glycerol ditetradecanoyl + ATP <-> 1,2-ditetradecanoyl-sn-glycerol 3-phosphate + ADP in the cytosol. diacylglycerol kinase (n-C14:0) (EC 2.7.1.107), no gene assigned.
- CDP-1,2-ditetradecanoylglycerol + H2O <-> CMP + H+ + 1,2-ditetradecanoyl-sn-glycerol 3-phosphate in the cytosol. CDP-Diacylglycerol pyrophostatase (n-C14:0) (EC 3.6.1.26), no gene assigned.
- 1-tetradecanoyl-sn-glycerol 3-phosphate + H+ + Myristoyl-ACP <-> 1,2-ditetradecanoyl-sn-glycerol 3-phosphate + ACP in the cytosol. 1-tetradecanoyl-sn-glycerol 3-phosphate O-acyltransferase (n-C14:0) (EC 2.3.1.51), no gene assigned.
- Glycerol-3-phosphate + Myristoyl-ACP <-> 1-tetradecanoyl-sn-glycerol 3-phosphate + ACP in the cytosol. glycerol-3-phosphate acyltransferase (C14:0) (EC 2.3.1.15), no gene assigned.
- 3 O2 + 6 H+ + ProtoporphyrinogenIX <-> 6 H2O + Protoporphyrin in the cytosol. Protoporphyrinogen oxidase (EC 1.3.3.4), no gene assigned.
- ProtoporphyrinogenIX <-> 6 H+ + Protoporphyrin in the cytosol. protoporphyrinogen oxidase anaerobic, no gene assigned.
- ATP + NH3 + L-Aspartate -> L-Asparagine + ADP + Phosphate + H+ in the cytosol. L-Aspartate:ammonia ligase (ADP-forming) (EC 6.3.1.4), no gene assigned.
- tetracosanoate + ATP + CoA -> Lignoceroyl-CoA + PPi + AMP + H+ in the cytosol. fatty-acid--CoA ligase (n-C24:0), peroxisomal, no gene assigned.
- Lignoceroyl-CoA + 3 H2O + 3 NAD + 3 O2 + 3 CoA <-> strcoa + 3 NADH + 3 Acetyl-CoA + 3 H2O2 + 3 H+ in the cytosol. fatty acid oxidation (tetradecansoyl-CoA), peroxisomal, no gene assigned.
- Tetradecenoyl-CoA + 6 H2O + 6 NAD + 5 O2 + 6 CoA <-> 6 NADH + 7 Acetyl-CoA + 5 H2O2 + 7 H+ in the cytosol. Fatty acid oxidation (double bond on odd num. carbon), peroxisomal, no gene assigned.
- H+ + strcoa + 1-octadecanoyl-sn-glycerol 3-phosphate <-> CoA + 1,2-dioctadecanoyl-sn-glycerol 3-phosphate in the cytosol. stearoyl-1-acylglycerol-3-phosphate O-acyltransferase (EC 2.3.1.51), no gene assigned.
- cardiolipin tetraoctadecanoyl + H2O <-> 1,2-dioctadecanoyl-sn-glycerol 3-phosphate + Phosphatidylglycerol dioctadecanoyl in the cytosol. cardiolipin hydrolase (periplasm, n-C18:0), no gene assigned.
- 2 Phosphatidylglycerol dioctadecanoyl <-> cardiolipin tetraoctadecanoyl + Glycerol in the cytosol. cardiolipin synthase (periplasmic, n-C18:0), no gene assigned.
- 0.005 Diglucosyl-1,2 dipalmitoylglycerol + 0.005 Diglucosyl-1,2 dimyristoylglycerol + 0.005 Monoglucosyl-1,2 dipalmitoylglycerol + 0.005 Monoglucosyl-1,2 dimyristoylglycerol + 0.005 Phosphatidylglycerophosphate ditetradecanoyl + 0.005 Phosphatidylglycerophosphate dihexadecanoyl + 0.005 Phosphatidylglycerol dioctadecanoyl -> Lipid in the cytosol. Lipid composition, no gene assigned.
- H2O [extracellular] + ATP [cytosol] + 2 K+ [extracellular] + 3 Na+ [extracellular] <-> 2 K+ [cytosol] + ADP [cytosol] + Phosphate [cytosol] + H+ [cytosol] + 3 Na+ [cytosol]. Sodium Pump (EC 3.6.3.9, 7.2.2.l), no gene assigned.
- ATP + fructoselysine <-> fructoselysine Phosphate + ADP in the cytosol. Fructoselysine Kinase, no gene assigned.
- fructoselysine Phosphate + H2O <-> L-Lysine + H+ + D-glucose-6-phosphate in the cytosol. Fructoselysine phosphate deglycase, no gene assigned.
- NH3 + ribose-5-phosphate + Glyceraldehyde3-phosphate -> 4 H2O + Phosphate + Pyridoxal phosphate + H+ in the cytosol. Pyridoxal 5'-Phosphate Synthase (Glutamine Hydrolyzing) (EC 4.3.3.6), no gene assigned.
- Glycerol-3-phosphate + CDP-1,2-dihexadecanoylglycerol <-> Phosphatidylglycerophosphate dihexadecanoyl + CMP in the cytosol. Phosphatidylglycerol synthase (n-C16:0) (EC 2.7.8.5), no gene assigned.
- L-Prolinylglycine + H2O -> Glycine + 2 H+ + L-Proline in the cytosol. aminopeptidase (pro-gly) (EC 3.4.11.2), no gene assigned.
- 7 Isopentenyldiphosphate + Farnesyldiphosphate <-> 7 PPi + 7 H+ + (E,E,E,E,E,E,E,Z,Z) Decaprenyl diphosphate in the cytosol. Decaprenyl diphosphate synthase, no gene assigned.
- (E,E,E,E,E,E,E,Z,Z) Decaprenyl diphosphate + Isopentenyldiphosphate <-> PPi + H+ + Bactoprenyl diphosphate in the cytosol. undecaprenyl-diphosphate synthase, no gene assigned.
- Undecaprenyl-diphospho-N-acetylmuramoyl-(N-acetylglucosamine)-L-alanyl-gamma-D-glutamyl-L-lysyl-D-alanyl-D-alanine + Undecaprenyl-diphospho-N-acetylmuramoyl--N-acetylglucosamine-L-ala-D-glu-meso-2-6-diaminopimeloyl-D-ala-D-ala + 4 ATP + H2O -> generic peptidoglycan (mass) + Bactoprenyl diphosphate + 0.5 D-Alanine + 4 ADP + 4 Phosphate in the cytosol. Peptidoglycan synthesis, no gene assigned.
- UDP-N-acetylmuramoyl-L-alanyl-D-gamma-glutamyl-meso-2,6-diaminopimelate-D-alanine + H2O <-> D-Alanine + UDP-N-acetylmuramoyl-L-alanyl-D-gamma-glutamyl-meso-2-6-diaminopimelate in the cytosol. UDP-N-acetylmuramoyl-L-alanyl-D-gamma-glutamyl-meso-2,6-diaminopimelate-D-alanine L,D-carboxypeptidase, no gene assigned.
- 0.05 Teichoic acid + 1.5 generic peptidoglycan (mass) -> Cell Wall polymer in the cytosol. Gram positive cell wall biosynthesis, no gene assigned.
- CDP-1,2-ditetradecanoylglycerol + Glycerol-3-phosphate <-> Phosphatidylglycerophosphate ditetradecanoyl + CMP in the cytosol. Phosphatidylglycerol synthase (n-C14:0) (EC 2.7.8.5), no gene assigned.
- H2O + CoA -> Adenosine 3-5-bisphosphate + 2 H+ + Phosphopantetheine in the cytosol. AcylCarrierProteinSynthase, no gene assigned.
- Adenosine 3-5-bisphosphate + H2O -> Phosphate + AMP in the cytosol. 3'(2'),5'-BISPHOSPHATE-NUCLEOTIDASE-RXN (EC 3.1.3.7), encoded by gvg:HMPREF0421_20492 or kst:KSMBR1_2007.
- N-Acetyl-beta-D-mannosaminyl-1,4-N-acetyl-D- glucosaminyldiphosphoundecaprenol + CDPglycerol -> CMP + Teichoic acid in the cytosol. Teichoic acid biosynthesis, no gene assigned.
- UDP-glucose + 1,2-Diacyl-sn-glycerol ditetradecanoyl <-> UDP + Monoglucosyl-1,2 dimyristoylglycerol in the cytosol. myristoyl-UDP-glucosyltransferase (monoglucosyl), no gene assigned.
- UDP-glucose + Monoglucosyl-1,2 dimyristoylglycerol <-> UDP + Diglucosyl-1,2 dimyristoylglycerol in the cytosol. myristoyl-UDP-glucosyltransferase (diglucosyl), no gene assigned.
- CTP + Sedoheptulose7-phosphate <-> H+ + CDP + Sedoheptulose 1,7-bisphosphate in the cytosol. CTP:Sedoheptulose 7-phosphate 1-phosphotransferase (EC 2.7.1.11), no gene assigned.
- H+ + Glycerol-3-phosphate + Palmitoyl-CoA <-> CoA + 1-hexadecanoyl-sn-glycerol 3-phosphate in the cytosol. Glycerol-3-Phosphate: Acyl-Coa Acyltransferase (16:0) (EC 2.3.1.15), no gene assigned.
- Isopentenyldiphosphate + Farnesylfarnesylgeraniol -> Solanesyl diphosphate + PPi + H+ in the cytosol. (E)-Octaprenyl-Diphosphate:Isopentenyl-Diphosphate Octaprenyltranstransferase (EC 2.5.1.-, 2.5.1.84, 2.5.1.85), no gene assigned.
- Solanesyl diphosphate + Isopentenyldiphosphate -> (2E,6E,10E,14E,18E,22E,26E,30E,34E)-3,7,11,15,19,23,27,31,35,39-decamethyltetraconta-2,6,10,14,18,22,26,30,34,38-decaen-1-yl diphosphate + PPi + H+ in the cytosol. OPPSYN-RXN (EC 2.5.1.-), no gene assigned.
- Isopentenyldiphosphate + (2E,6E,10E,14E,18E,22E,26E,30E,34E)-3,7,11,15,19,23,27,31,35,39-decamethyltetraconta-2,6,10,14,18,22,26,30,34,38-decaen-1-yl diphosphate -> PPi + H+ + Bactoprenyl diphosphate in the cytosol. undecaprenyl-diphosphate synthase, no gene assigned.
- dATP + 0.5 dCTP + TTP + 0.5 dGTP + 4 ATP + H2O -> DNA replication + 4 ADP + 4 Phosphate + PPi in the cytosol. DNA replication, no gene assigned.
- H+ + 5 PRPP + 3 Quinolinate -> 6 PPi + 13 CO + 3 Nicotinate ribonucleotide in the cytosol. Nicotinate Nucleotide Pyrophosphate Phosphoribosyltransferase Carboxylating, no gene assigned.
- ATP + UDP-MurNAc + L-alanine-D-glutamate-meso-2,6-diaminoheptanedioate-D-alanine <-> ADP + Phosphate + H+ + UDP-N-acetylmuramoyl-L-alanyl-D-gamma-glutamyl-meso-2,6-diaminopimelate-D-alanine in the cytosol. UDP-N-acetylmuramate:L-alanyl-gamma-D-glutamyl-meso-diaminopimelate-D-alanine ligase, no gene assigned.
- 1,2-Diacyl-sn-glycerol dihexadecanoyl + UDP-glucose <-> UDP + Monoglucosyl-1,2 dipalmitoylglycerol in the cytosol. palmitoyl-UDP-glucosyltransferase (monoglucosyl), no gene assigned.
- UDP-glucose + Monoglucosyl-1,2 dipalmitoylglycerol <-> UDP + Diglucosyl-1,2 dipalmitoylglycerol in the cytosol. palmitoyl-UDP-glucosyltransferase (diglucosyl), no gene assigned.
- 2 NADPH + 3 H+ + Malonyl-CoA + Palmitoyl-CoA -> H2O + 2 NADP + CoA + CO2 + strcoa in the cytosol. fatty-acyl-CoA synthase (n-C18:0CoA), no gene assigned.
- NAD + 2 Formate + 2 Oxidized-ferredoxins <-> NADH + 2 CO2 + H+ + 2 Reduced-ferredoxins in the cytosol. rxn41785_c (EC 1.17.1.11), no gene assigned.
- 40 H2O + 40 ATP + N2 + 12 Reduced-ferredoxins <-> 40 ADP + 40 Phosphate + 2 NH3 + 26 H+ + 3 H2 + 12 Oxidized-ferredoxins in the cytosol. rxn41598_c (EC 1.18.6.2), no gene assigned.